Phenylalanine, tyrosine and tryptophan biosynthesis - Legionella pneumophila subsp. pneumophila Philadelphia 1 (serogroup 1)
KEGG pathway lpn00400
Organism: Legionella pneumophila subsp. pneumophila Philadelphia 1 (serogroup 1) (Prokaryotes > Bacteria > other Gammaproteobacteria > Legionella)
The steps and any description are KEGG's general ones. This genome's genes are matched to them by orthology.
Class: Metabolism > Amino acid metabolism

Shikimate pathway, phosphoenolpyruvate + erythrose-4P => chorismate (module M00022, complete in this genome)
(1) Phosphoenolpyruvate + D-Erythrose 4-phosphate => 2-Dehydro-3-deoxy-D-arabino-heptonate 7-phosphate. Phosphoenolpyruvate + D-Erythrose 4-phosphate + H2O <=> 2-Dehydro-3-deoxy-D-arabino-heptonate 7-phosphate + Orthophosphate (R01826, EC 2.5.1.54). Catalysed by 3-deoxy-7-phosphoheptulonate synthase: dhs1 (lpg2027), aroF (lpg2530), aroH (lpg0063).
(2) 2-Dehydro-3-deoxy-D-arabino-heptonate 7-phosphate => 3-Dehydroquinate. 2-Dehydro-3-deoxy-D-arabino-heptonate 7-phosphate <=> 3-Dehydroquinate + Orthophosphate (R03083, EC 4.2.3.4). Catalysed by 3-dehydroquinate synthase: aroB (lpg0933).
(3) 3-Dehydroquinate <=> 3-Dehydroshikimate. 3-Dehydroquinate <=> 3-Dehydroshikimate + H2O (R03084, EC 4.2.1.10). Catalysed by 3-dehydroquinate dehydratase II: aroQ (lpg0464).
(4) 3-Dehydroshikimate <=> Shikimate. Shikimate + NADP+ <=> 3-Dehydroshikimate + NADPH + H+ (R02413, EC 1.1.1.25). Catalysed by shikimate dehydrogenase: aroE (lpg2808).
(5) Shikimate => Shikimate 3-phosphate. ATP + Shikimate <=> ADP + Shikimate 3-phosphate (R02412, EC 2.7.1.71). Catalysed by shikimate kinase: lpg0932.
(6) Shikimate 3-phosphate <=> 5-O-(1-Carboxyvinyl)-3-phosphoshikimate. Phosphoenolpyruvate + Shikimate 3-phosphate <=> Orthophosphate + 5-O-(1-Carboxyvinyl)-3-phosphoshikimate (R03460, EC 2.5.1.19). Catalysed by 3-phosphoshikimate 1-carboxyvinyltransferase: lpg1419.
(7) 5-O-(1-Carboxyvinyl)-3-phosphoshikimate => Chorismate. 5-O-(1-Carboxyvinyl)-3-phosphoshikimate <=> Chorismate + Orthophosphate (R01714, EC 4.2.3.5). Catalysed by chorismate synthase: lpg2303.

Tryptophan biosynthesis, chorismate => tryptophan (module M00023, complete in this genome)
(1) Chorismate => Anthranilate. Chorismate + Ammonia <=> Anthranilate + Pyruvate + H2O (R00985, EC 4.1.3.27). Catalysed by anthranilate synthase component II: pabA (lpg0835); anthranilate synthase: lpg1734. Alternatively: Chorismate + L-Glutamine <=> Anthranilate + Pyruvate + L-Glutamate (R00986, EC 4.1.3.27). Catalysed by anthranilate synthase component II: pabA; anthranilate synthase: lpg1734.
(2) Anthranilate <=> N-(5-Phospho-D-ribosyl)anthranilate. N-(5-Phospho-D-ribosyl)anthranilate + Diphosphate <=> Anthranilate + 5-Phospho-alpha-D-ribose 1-diphosphate (R01073, EC 2.4.2.18). Catalysed by anthranilate phosphoribosyltransferase: trpD (lpg0834).
(3) N-(5-Phospho-D-ribosyl)anthranilate <=> 1-(2-Carboxyphenylamino)-1-deoxy-D-ribulose 5-phosphate (R03509, EC 5.3.1.24). Catalysed by phosphoribosylanthranilate isomerase: trpF (lpg1303).
(4) 1-(2-Carboxyphenylamino)-1-deoxy-D-ribulose 5-phosphate <=> Indoleglycerol phosphate. 1-(2-Carboxyphenylamino)-1-deoxy-D-ribulose 5-phosphate <=> Indoleglycerol phosphate + CO2 + H2O (R03508, EC 4.1.1.48). Catalysed by indole-3-glycerol phosphate synthase: trpC (lpg0833).
(5) Indoleglycerol phosphate <=> L-Tryptophan. L-Serine + Indoleglycerol phosphate <=> L-Tryptophan + D-Glyceraldehyde 3-phosphate + H2O (R02722, EC 4.2.1.20). Catalysed by tryptophan synthase alpha chain: trpA (lpg1305); tryptophan synthase beta chain: lpg1304.

Further reactions
* Prephenate => Phenylpyruvate. Prephenate <=> Phenylpyruvate + H2O + CO2 (R01373, EC 4.2.1.51). Catalysed by prephenate dehydratase: lpg2531.
* Phenylpyruvate <=> L-Phenylalanine. L-Phenylalanine + 2-Oxoglutarate <=> Phenylpyruvate + L-Glutamate (R00694, EC 2.6.1.1, 2.6.1.9). Catalysed by aspartate aminotransferase: aatA (lpg0070), lpg2532; histidinol-phosphate aminotransferase: hisC2 (lpg1998), hisC (lpg1198).
* 3-(4-Hydroxyphenyl)pyruvate <=> L-Tyrosine. L-Tyrosine + 2-Oxoglutarate <=> 3-(4-Hydroxyphenyl)pyruvate + L-Glutamate (R00734, EC 2.6.1.1, 2.6.1.9). Catalysed by aspartate aminotransferase: aatA, lpg2532; histidinol-phosphate aminotransferase: hisC2, hisC.
* L-Arogenate => L-Phenylalanine. L-Arogenate <=> L-Phenylalanine + H2O + CO2 (R00691, EC 4.2.1.51). Catalysed by prephenate dehydratase: lpg2531.
* Indoleglycerol phosphate <=> Indole. Indoleglycerol phosphate <=> Indole + D-Glyceraldehyde 3-phosphate (R02340, EC 4.2.1.20). Catalysed by tryptophan synthase alpha chain: trpA; tryptophan synthase beta chain: lpg1304.
* Indole => L-Tryptophan. L-Serine + Indole <=> L-Tryptophan + H2O (R00674, EC 4.2.1.20). Catalysed by tryptophan synthase alpha chain: trpA; tryptophan synthase beta chain: lpg1304.
* L-Phenylalanine => L-Tyrosine. Tetrahydrobiopterin + L-Phenylalanine + Oxygen <=> Dihydrobiopterin + L-Tyrosine + H2O (R01795, EC 1.14.16.1). Catalysed by phenylalanine-4-hydroxylase: phhA (lpg2647).

Modules complete in this genome
* Shikimate pathway, phosphoenolpyruvate + erythrose-4P => chorismate (M00022)
* Tryptophan biosynthesis, chorismate => tryptophan (M00023)
